Cardiolipin Biosynthesis CL(i-13:0/i-16:0/i-16:0/17:0) (SMP0516406)

Organism: Mus musculus
Category: Metabolite Pathway / Metabolic

Reactions among these elements:
1. Dihydroxyacetone phosphate + NADH => Glycerol 3-phosphate + NAD; catalysed by Glycerol-3-phosphate dehydrogenase [NAD(+)], cytoplasmic (Gpd1)
2. Isotridecanoyl-CoA + Glycerol 3-phosphate => Coenzyme A + LysoPA(i-13:0/0:0); catalysed by Glycerol-3-phosphate acyltransferase
3. LysoPA(i-13:0/0:0) + Isohexadecanoyl-CoA => PA(i-13:0/i-16:0) + Coenzyme A; catalysed by 1-Acyl-sn-glycerol-3-phosphate acyltransferase epsilon
4. Cytidine triphosphate + PA(i-13:0/i-16:0) => Pyrophosphate + CDP-DG(i-13:0/i-16:0); catalysed by Phosphatidate cytidylyltransferase 2
5. CDP-DG(i-13:0/i-16:0) + Glycerol 3-phosphate => PGP(i-13:0/i-16:0) + Cytidine monophosphate; catalysed by CDP-diacylglycerol--glycerol-3-phosphate 3-phosphatidyltransferase, mitochondrial

Proteins:
Glycerol-3-phosphate dehydrogenase [NAD(+)], cytoplasmic (Gpd1, P13707); Glycerol-3-phosphate dehydrogenase [NAD(+)], cytoplasmic (Gpd1, Q5DTS5); 1-Acyl-sn-glycerol-3-phosphate acyltransferase epsilon (Agpat5, Q9D1E8); 1-acyl-sn-glycerol-3-phosphate acyltransferase epsilon (Agpat5, Q8CGN6); Phosphatidate cytidylyltransferase 2 (Cds2, Q99L43); Phosphatidate cytidylyltransferase 2 (Cds2, Q6NSU1); CDP-diacylglycerol--glycerol-3-phosphate 3-phosphatidyltransferase, mitochondrial (Pgs1, Q8BHF7); CDP-diacylglycerol--glycerol-3-phosphate 3-phosphatidyltransferase, mitochondrial (Pgs1, Q8R4R7); Phosphatidylglycerophosphatase and protein-tyrosine phosphatase 1 (Ptpmt1, Q66GT5); Phosphatidylglycerophosphatase and protein-tyrosine phosphatase 1 (Ptpmt1, Q9D622); Glycerol-3-phosphate acyltransferase; Cardiolipin synthase

Genes in the diagram:
Gpam, Crls1

Metabolites:
CDP-DG(i-13:0/i-16:0); Coenzyme A; Cytidine monophosphate; Cytidine triphosphate; Dihydroxyacetone phosphate; Glycerol 3-phosphate; Hydrogen Ion; Isohexadecanoyl-CoA; Isotridecanoyl-CoA; LysoPA(i-13:0/0:0); NAD; NADH; PA(i-13:0/i-16:0); PG(16:0/16:0); PGP(i-13:0/i-16:0); Phosphate; Pyrophosphate; Water

Description:
Cardiolipin (CL) is an important component of the inner mitochondrial membrane where it constitutes about 20% of the total lipid composition. It is essential for the optimal function of numerous enzymes that are involved in mitochondrial energy metabolism (Wikipedia). Cardiolipin biosynthesis occurs mainly in the mitochondria, but there also exists an alternative synthesis route for CDP-diacylglycerol that takes place in the endoplasmic reticulum. This second route may supplement this pathway. All membrane-localized enzymes are coloured dark green in the image. First, dihydroxyacetone phosphate (or glycerone phosphate) from glycolysis is used by the cytosolic enzyme glycerol-3-phosphate dehydrogenase [NAD(+)] to synthesize sn-glycerol 3-phosphate. Second, the mitochondrial outer membrane enzyme glycerol-3-phosphate acyltransferase esterifies an acyl-group to the sn-1 position of sn-glycerol 3-phosphate to form 1-acyl-sn-glycerol 3-phosphate (lysophosphatidic acid or LPA). Third, the enzyme 1-acyl-sn-glycerol-3-phosphate acyltransferase converts LPA into phosphatidic acid (PA or 1,2-diacyl-sn-glycerol 3-phosphate) by esterifying an acyl-group to the sn-2 position of the glycerol backbone. PA is then transferred to the inner mitochondrial membrane to continue cardiolipin synthesis. Fourth, magnesium-dependent phosphatidate cytidylyltransferase catalyzes the conversion of PA into CDP-diacylglycerol. Fifth, CDP-diacylglycerol--glycerol-3-phosphate 3-phosphatidyltransferase synthesizes phosphatidylglycerophosphate (PGP). Sixth, phosphatidylglycerophosphatase and protein-tyrosine phosphatase dephosphorylates PGP to form phosphatidylglycerol (PG). Last, cardiolipin synthase catalyzes the synthesis of cardiolipin by transferring a phosphatidyl group from a second CDP-diacylglycerol to PG. It requires a divalent metal cation cofactor.

References:
PMID 3027100, PMID 3755721, PMID 3015943, PMID 1721057, PMID 16682971, PMID 16141072